# Biosynthesis of secondary metabolites - Shewanella inventionis (part 1 of 3)
KEGG pathway sinv01110
Organism: Shewanella inventionis (Prokaryotes > Bacteria > other Gammaproteobacteria > Shewanella)
The steps and any description are KEGG's general ones. This genome's genes are matched to them by orthology.
Class: Pathway map

[Heme biosynthesis, plants and bacteria, glutamate => heme (module M00121, complete in this genome)]
1) L-Glutamate <=> L-Glutamyl-tRNA(Glu). tRNA(Glu) + L-Glutamate + ATP <=> L-Glutamyl-tRNA(Glu) + Diphosphate + AMP (R05578, EC 6.1.1.17). Catalysed by glutamyl-tRNA synthetase: gltX (K8B83_16820).
2) L-Glutamyl-tRNA(Glu) <=> (S)-4-Amino-5-oxopentanoate. L-Glutamyl-tRNA(Glu) + NADPH + H+ <=> (S)-4-Amino-5-oxopentanoate + tRNA(Glu) + NADP+ (R04109, EC 1.2.1.70). Catalysed by glutamyl-tRNA reductase: hemA (K8B83_19275).
3) (S)-4-Amino-5-oxopentanoate <=> 5-Aminolevulinate. 5-Aminolevulinate <=> (S)-4-Amino-5-oxopentanoate (R02272, EC 5.4.3.8). Catalysed by glutamate-1-semialdehyde 2,1-aminomutase: hemL (K8B83_18420).
4) 5-Aminolevulinate <=> Porphobilinogen. 2 5-Aminolevulinate <=> Porphobilinogen + 2 H2O (R00036, EC 4.2.1.24). Catalysed by porphobilinogen synthase: hemB (K8B83_20925).
5) Porphobilinogen <=> Hydroxymethylbilane. 4 Porphobilinogen + H2O <=> Hydroxymethylbilane + 4 Ammonia (R00084, EC 2.5.1.61). Catalysed by hydroxymethylbilane synthase: hemC (K8B83_21075).
6) Hydroxymethylbilane <=> Uroporphyrinogen III. Hydroxymethylbilane <=> Uroporphyrinogen III + H2O (R03165, EC 4.2.1.75). Catalysed by uroporphyrinogen-III synthase: K8B83_21080.
7) Uroporphyrinogen III <=> Coproporphyrinogen III. Uroporphyrinogen III <=> Coproporphyrinogen III + 4 CO2 (R03197, EC 4.1.1.37). Catalysed by uroporphyrinogen decarboxylase: hemE (K8B83_20845).
8) Coproporphyrinogen III <=> Protoporphyrinogen IX. Coproporphyrinogen III + Oxygen <=> Protoporphyrinogen IX + 2 CO2 + 2 H2O (R03220, EC 1.3.3.3). Catalysed by coproporphyrinogen III oxidase: hemF (K8B83_02325). Alternatively: Coproporphyrinogen III + 2 S-Adenosyl-L-methionine <=> Protoporphyrinogen IX + 2 CO2 + 2 L-Methionine + 2 5'-Deoxyadenosine (R06895, EC 1.3.98.3). Catalysed by oxygen-independent coproporphyrinogen III oxidase: hemN (K8B83_02405).
9) Protoporphyrinogen IX <=> Protoporphyrin. Protoporphyrinogen IX + 3 Quinone <=> Protoporphyrin + 3 Hydroquinone (R09489, EC 1.3.5.3). Catalysed by menaquinone-dependent protoporphyrinogen oxidase: hemG (K8B83_02265), hemG (K8B83_02275), hemG (K8B83_06675).
10) Protoporphyrin <=> Heme. Protoporphyrin + Fe2+ <=> Heme + 2 H+ (R00310, EC 4.98.1.1). Catalysed by protoporphyrin/coproporphyrin ferrochelatase: hemH (K8B83_17790).

[Valine/isoleucine biosynthesis, pyruvate => valine / 2-oxobutanoate => isoleucine (module M00019, complete in this genome)]
1) Pyruvate <=> (S)-2-Acetolactate. (S)-2-Acetolactate + CO2 <=> 2 Pyruvate (R00226, EC 2.2.1.6). Catalysed by acetolactate synthase I/II/III large subunit: K8B83_15030, ilvG (K8B83_21185); acetolactate synthase I/III small subunit: ilvN (K8B83_15035); acetolactate synthase II small subunit: ilvM (K8B83_21180).
2) (S)-2-Acetolactate <=> 3-Hydroxy-3-methyl-2-oxobutanoic acid (R05071, EC 1.1.1.86). Catalysed by ketol-acid reductoisomerase: ilvC (K8B83_21190).
3) 3-Hydroxy-3-methyl-2-oxobutanoic acid <=> (R)-2,3-Dihydroxy-3-methylbutanoate. (R)-2,3-Dihydroxy-3-methylbutanoate + NADP+ <=> 3-Hydroxy-3-methyl-2-oxobutanoic acid + NADPH + H+ (R04440, EC 1.1.1.86). Catalysed by ketol-acid reductoisomerase: ilvC.
  Alternative to steps 2-3: (S)-2-Acetolactate => (R)-2,3-Dihydroxy-3-methylbutanoate. (R)-2,3-Dihydroxy-3-methylbutanoate + NADP+ <=> (S)-2-Acetolactate + NADPH + H+ (R04439, EC 1.1.1.86). Catalysed by ketol-acid reductoisomerase: ilvC.
4) (R)-2,3-Dihydroxy-3-methylbutanoate <=> 3-Methyl-2-oxobutanoic acid. (R)-2,3-Dihydroxy-3-methylbutanoate <=> 3-Methyl-2-oxobutanoic acid + H2O (R04441, EC 4.2.1.9). Catalysed by dihydroxy-acid dehydratase: ilvD (K8B83_21175).
5) 3-Methyl-2-oxobutanoic acid <=> L-Valine. L-Valine + 2-Oxoglutarate <=> 3-Methyl-2-oxobutanoic acid + L-Glutamate (R01214, EC 2.6.1.42). Catalysed by branched-chain amino acid aminotransferase: K8B83_21355.
6) New starting compound: 2-Oxobutanoate <=> (S)-2-Aceto-2-hydroxybutanoate. Pyruvate + 2-Oxobutanoate <=> (S)-2-Aceto-2-hydroxybutanoate + CO2 (R08648, EC 2.2.1.6). Catalysed by acetolactate synthase I/II/III large subunit: K8B83_15030, ilvG; acetolactate synthase I/III small subunit: ilvN; acetolactate synthase II small subunit: ilvM.
7) (S)-2-Aceto-2-hydroxybutanoate <=> (R)-3-Hydroxy-3-methyl-2-oxopentanoate (R05069, EC 1.1.1.86). Catalysed by ketol-acid reductoisomerase: ilvC.
8) (R)-3-Hydroxy-3-methyl-2-oxopentanoate <=> (R)-2,3-Dihydroxy-3-methylpentanoate. (R)-2,3-Dihydroxy-3-methylpentanoate + NADP+ <=> (R)-3-Hydroxy-3-methyl-2-oxopentanoate + NADPH + H+ (R05068, EC 1.1.1.86). Catalysed by ketol-acid reductoisomerase: ilvC.
9) (R)-2,3-Dihydroxy-3-methylpentanoate <=> (S)-3-Methyl-2-oxopentanoic acid. (R)-2,3-Dihydroxy-3-methylpentanoate <=> (S)-3-Methyl-2-oxopentanoic acid + H2O (R05070, EC 4.2.1.9). Catalysed by dihydroxy-acid dehydratase: ilvD.
10) (S)-3-Methyl-2-oxopentanoic acid <=> L-Isoleucine. L-Isoleucine + 2-Oxoglutarate <=> (S)-3-Methyl-2-oxopentanoic acid + L-Glutamate (R02199, EC 2.6.1.42). Catalysed by branched-chain amino acid aminotransferase: K8B83_21355.

[Histidine biosynthesis, PRPP => histidine (module M00026, complete in this genome)]
1) 5-Phospho-alpha-D-ribose 1-diphosphate <=> 1-(5-Phospho-D-ribosyl)-ATP. 1-(5-Phospho-D-ribosyl)-ATP + Diphosphate <=> ATP + 5-Phospho-alpha-D-ribose 1-diphosphate (R01071, EC 2.4.2.17). Catalysed by ATP phosphoribosyltransferase: hisG (K8B83_14480).
2) 1-(5-Phospho-D-ribosyl)-ATP <=> Phosphoribosyl-AMP. 1-(5-Phospho-D-ribosyl)-ATP + H2O <=> Phosphoribosyl-AMP + Diphosphate (R04035, EC 3.6.1.31). Catalysed by phosphoribosyl-AMP cyclohydrolase / phosphoribosyl-ATP pyrophosphohydrolase: hisIE (K8B83_14515).
3) Phosphoribosyl-AMP <=> 5-(5-Phospho-D-ribosylaminoformimino)-1-(5-phosphoribosyl)-imidazole-4-carboxamide. Phosphoribosyl-AMP + H2O <=> 5-(5-Phospho-D-ribosylaminoformimino)-1-(5-phosphoribosyl)-imidazole-4-carboxamide (R04037, EC 3.5.4.19). Catalysed by phosphoribosyl-AMP cyclohydrolase / phosphoribosyl-ATP pyrophosphohydrolase: hisIE.
4) 5-(5-Phospho-D-ribosylaminoformimino)-1-(5-phosphoribosyl)-imidazole-4-carboxamide <=> N-(5'-Phospho-D-1'-ribulosylformimino)-5-amino-1-(5''-phospho-D-ribosyl)-4-imidazolecarboxamide (R04640, EC 5.3.1.16). Catalysed by phosphoribosylformimino-5-aminoimidazole carboxamide ribotide isomerase: hisA (K8B83_14505).
5) N-(5'-Phospho-D-1'-ribulosylformimino)-5-amino-1-(5''-phospho-D-ribosyl)-4-imidazolecarboxamide <=> D-erythro-1-(Imidazol-4-yl)glycerol 3-phosphate. N-(5'-Phospho-D-1'-ribulosylformimino)-5-amino-1-(5''-phospho-D-ribosyl)-4-imidazolecarboxamide + L-Glutamine <=> D-erythro-1-(Imidazol-4-yl)glycerol 3-phosphate + 1-(5'-Phosphoribosyl)-5-amino-4-imidazolecarboxamide + L-Glutamate (R04558, EC 4.3.2.10). Catalysed by imidazole glycerol-phosphate synthase subunit HisF: hisF (K8B83_14510); imidazole glycerol-phosphate synthase subunit HisH: hisH (K8B83_14500).
6) D-erythro-1-(Imidazol-4-yl)glycerol 3-phosphate <=> 3-(Imidazol-4-yl)-2-oxopropyl phosphate. D-erythro-1-(Imidazol-4-yl)glycerol 3-phosphate <=> 3-(Imidazol-4-yl)-2-oxopropyl phosphate + H2O (R03457, EC 4.2.1.19). Catalysed by imidazoleglycerol-phosphate dehydratase / histidinol-phosphatase: hisB (K8B83_14495).
7) 3-(Imidazol-4-yl)-2-oxopropyl phosphate <=> L-Histidinol phosphate. L-Histidinol phosphate + 2-Oxoglutarate <=> 3-(Imidazol-4-yl)-2-oxopropyl phosphate + L-Glutamate (R03243, EC 2.6.1.9). Catalysed by histidinol-phosphate aminotransferase: hisC (K8B83_14490).
8) L-Histidinol phosphate <=> L-Histidinol. L-Histidinol phosphate + H2O <=> L-Histidinol + Orthophosphate (R03013, EC 3.1.3.15). Catalysed by imidazoleglycerol-phosphate dehydratase / histidinol-phosphatase: hisB.
9) L-Histidinol <=> L-Histidinal. L-Histidinol + NAD+ <=> L-Histidinal + NADH + H+ (R03012, EC 1.1.1.23). Catalysed by histidinol dehydrogenase: hisD (K8B83_14485).
10) L-Histidinal <=> L-Histidine. L-Histidinal + H2O + NAD+ <=> L-Histidine + NADH + H+ (R01163, EC 1.1.1.23). Catalysed by histidinol dehydrogenase: hisD.

[Riboflavin biosynthesis, plants and bacteria, GTP => riboflavin/FMN/FAD (module M00125, complete in this genome)]
1) GTP <=> 2,5-Diamino-6-(5-phospho-D-ribosylamino)pyrimidin-4(3H)-one. GTP + 4 H2O <=> Formate + 2,5-Diamino-6-(5-phospho-D-ribosylamino)pyrimidin-4(3H)-one + 2 Orthophosphate (R00425, EC 3.5.4.25). Catalysed by GTP cyclohydrolase II: ribA (K8B83_10690); 3,4-dihydroxy 2-butanone 4-phosphate synthase / GTP cyclohydrolase II: ribB (K8B83_08275).
2) 2,5-Diamino-6-(5-phospho-D-ribosylamino)pyrimidin-4(3H)-one <=> 5-Amino-6-(5'-phosphoribosylamino)uracil. 2,5-Diamino-6-(5-phospho-D-ribosylamino)pyrimidin-4(3H)-one + H2O <=> 5-Amino-6-(5'-phosphoribosylamino)uracil + Ammonia (R03459, EC 3.5.4.26). Catalysed by diaminohydroxyphosphoribosylaminopyrimidine deaminase / 5-amino-6-(5-phosphoribosylamino)uracil reductase: ribD (K8B83_08265).
3) 5-Amino-6-(5'-phosphoribosylamino)uracil <=> 5-Amino-6-(5'-phospho-D-ribitylamino)uracil. 5-Amino-6-(5'-phospho-D-ribitylamino)uracil + NADP+ <=> 5-Amino-6-(5'-phosphoribosylamino)uracil + NADPH + H+ (R03458, EC 1.1.1.193). Catalysed by diaminohydroxyphosphoribosylaminopyrimidine deaminase / 5-amino-6-(5-phosphoribosylamino)uracil reductase: ribD.
4) 5-Amino-6-(5'-phospho-D-ribitylamino)uracil <=> 5-Amino-6-(1-D-ribitylamino)uracil. 5-Amino-6-(5'-phospho-D-ribitylamino)uracil + H2O <=> 5-Amino-6-(1-D-ribitylamino)uracil + Orthophosphate (R07280, EC 3.1.3.104). Catalysed by FMN hydrolase / 5-amino-6-(5-phospho-D-ribitylamino)uracil phosphatase: K8B83_21035.
5) New starting compound: D-Ribulose 5-phosphate <=> L-3,4-Dihydroxybutan-2-one 4-phosphate. D-Ribulose 5-phosphate <=> L-3,4-Dihydroxybutan-2-one 4-phosphate + Formate (R07281, EC 4.1.99.12). Catalysed by 3,4-dihydroxy 2-butanone 4-phosphate synthase: ribB (K8B83_01085); 3,4-dihydroxy 2-butanone 4-phosphate synthase / GTP cyclohydrolase II: ribB.
6) 5-Amino-6-(1-D-ribitylamino)uracil + L-3,4-Dihydroxybutan-2-one 4-phosphate <=> 6,7-Dimethyl-8-(D-ribityl)lumazine. 5-Amino-6-(1-D-ribitylamino)uracil + L-3,4-Dihydroxybutan-2-one 4-phosphate <=> 6,7-Dimethyl-8-(D-ribityl)lumazine + 2 H2O + Orthophosphate (R04457, EC 2.5.1.78). Catalysed by 6,7-dimethyl-8-ribityllumazine synthase: ribE (K8B83_08280).
7) 6,7-Dimethyl-8-(D-ribityl)lumazine <=> Riboflavin. 2 6,7-Dimethyl-8-(D-ribityl)lumazine <=> Riboflavin + 5-Amino-6-(1-D-ribitylamino)uracil (R00066, EC 2.5.1.9). Catalysed by riboflavin synthase: K8B83_08270, K8B83_12820.
8) Riboflavin <=> FMN. ATP + Riboflavin <=> ADP + FMN (R00549, EC 2.7.1.26). Catalysed by riboflavin kinase / FMN adenylyltransferase: ribF (K8B83_17980).
9) FMN <=> FAD. ATP + FMN <=> Diphosphate + FAD (R00161, EC 2.7.7.2). Catalysed by riboflavin kinase / FMN adenylyltransferase: ribF.

[Menaquinone biosynthesis, chorismate (+ polyprenyl-PP) => menaquinol (module M00116, complete in this genome)]
1) Chorismate <=> Isochorismate (R01717, EC 5.4.4.2). Catalysed by menaquinone-specific isochorismate synthase: K8B83_01235.
2) Isochorismate <=> 2-Succinyl-5-enolpyruvyl-6-hydroxy-3-cyclohexene-1-carboxylate. Isochorismate + 2-Oxoglutarate <=> 2-Succinyl-5-enolpyruvyl-6-hydroxy-3-cyclohexene-1-carboxylate + CO2 (R08165, EC 2.2.1.9). Catalysed by 2-succinyl-5-enolpyruvyl-6-hydroxy-3-cyclohexene-1-carboxylate synthase: menD (K8B83_00480).
3) 2-Succinyl-5-enolpyruvyl-6-hydroxy-3-cyclohexene-1-carboxylate <=> (1R,6R)-6-Hydroxy-2-succinylcyclohexa-2,4-diene-1-carboxylate. 2-Succinyl-5-enolpyruvyl-6-hydroxy-3-cyclohexene-1-carboxylate <=> (1R,6R)-6-Hydroxy-2-succinylcyclohexa-2,4-diene-1-carboxylate + Pyruvate (R08166, EC 4.2.99.20). Catalysed by 2-succinyl-6-hydroxy-2,4-cyclohexadiene-1-carboxylate synthase: menH (K8B83_00485).
4) (1R,6R)-6-Hydroxy-2-succinylcyclohexa-2,4-diene-1-carboxylate <=> 2-Succinylbenzoate. 2-Succinylbenzoate + H2O <=> (1R,6R)-6-Hydroxy-2-succinylcyclohexa-2,4-diene-1-carboxylate (R04031, EC 4.2.1.113). Catalysed by o-succinylbenzoate synthase: menC (K8B83_00490).
5) 2-Succinylbenzoate <=> 2-Succinylbenzoyl-CoA. ATP + 2-Succinylbenzoate + CoA <=> AMP + Diphosphate + 2-Succinylbenzoyl-CoA (R04030, EC 6.2.1.26). Catalysed by o-succinylbenzoate---CoA ligase: menE (K8B83_00495).
6) 2-Succinylbenzoyl-CoA <=> 1,4-Dihydroxy-2-naphthoyl-CoA. 2-Succinylbenzoyl-CoA <=> 1,4-Dihydroxy-2-naphthoyl-CoA + H2O (R07263, EC 4.1.3.36). Catalysed by naphthoate synthase: K8B83_01810.
7) 1,4-Dihydroxy-2-naphthoyl-CoA <=> 1,4-Dihydroxy-2-naphthoate. 1,4-Dihydroxy-2-naphthoyl-CoA + H2O <=> 1,4-Dihydroxy-2-naphthoate + CoA (R07262, EC 3.1.2.28). Catalysed by 1,4-dihydroxy-2-naphthoyl-CoA hydrolase: K8B83_20410.
8) 1,4-Dihydroxy-2-naphthoate + all-trans-Polyprenyl diphosphate <=> Demethylmenaquinol. all-trans-Polyprenyl diphosphate + 1,4-Dihydroxy-2-naphthoate <=> Demethylmenaquinol + Diphosphate + CO2 (R10757, EC 2.5.1.74). Catalysed by 1,4-dihydroxy-2-naphthoate polyprenyltransferase: K8B83_16905.
9) Demethylmenaquinol <=> Menaquinol. Demethylmenaquinol + S-Adenosyl-L-methionine <=> Menaquinol + S-Adenosyl-L-homocysteine (R09736, EC 2.1.1.163). Catalysed by demethylmenaquinone methyltransferase / 2-methoxy-6-polyprenyl-1,4-benzoquinol methylase: ubiE (K8B83_20880).

[Ubiquinone biosynthesis, prokaryotes, chorismate (+ polyprenyl-PP) => ubiquinol (module M00117, complete in this genome)]
1) Chorismate <=> 4-Hydroxybenzoate. 4-Hydroxybenzoate + Pyruvate <=> Chorismate (R01302, EC 4.1.3.40). Catalysed by chorismate lyase: K8B83_02435.
2) 4-Hydroxybenzoate + all-trans-Polyprenyl diphosphate <=> 4-Hydroxy-3-polyprenylbenzoate. all-trans-Polyprenyl diphosphate + 4-Hydroxybenzoate <=> 4-Hydroxy-3-polyprenylbenzoate + Diphosphate (R05000, EC 2.5.1.39). Catalysed by 4-hydroxybenzoate polyprenyltransferase: ubiA (K8B83_05325).
3) 4-Hydroxy-3-polyprenylbenzoate <=> 2-Polyprenylphenol. 2-Polyprenylphenol + CO2 <=> 4-Hydroxy-3-polyprenylbenzoate (R04985, EC 4.1.1.98). Catalysed by 4-hydroxy-3-polyprenylbenzoate decarboxylase: ubiD (K8B83_05350); flavin prenyltransferase: K8B83_20185.
4) 2-Polyprenylphenol <=> 2-Polyprenyl-6-hydroxyphenol. 2-Polyprenylphenol + NADPH + H+ + Oxygen <=> 2-Polyprenyl-6-hydroxyphenol + NADP+ + H2O (R08768, EC 1.14.13.240). Catalysed by 2-polyprenylphenol 6-hydroxylase: K8B83_06135.
5) 2-Polyprenyl-6-hydroxyphenol <=> 2-Polyprenyl-6-methoxyphenol. 2-Polyprenyl-6-hydroxyphenol + S-Adenosyl-L-methionine <=> 2-Polyprenyl-6-methoxyphenol + S-Adenosyl-L-homocysteine (R08769, EC 2.1.1.222). Catalysed by 2-polyprenyl-6-hydroxyphenyl methylase / 3-demethylubiquinone-9 3-methyltransferase: ubiG (K8B83_12225).
6) 2-Polyprenyl-6-methoxyphenol <=> 2-Methoxy-6-all-trans-polyprenyl-1,4-benzoquinol. 2-Polyprenyl-6-methoxyphenol + Oxygen <=> 2-Methoxy-6-all-trans-polyprenyl-1,4-benzoquinol + H2O (R12658, EC 1.14.13.-). Catalysed by 2-octaprenyl-6-methoxyphenol hydroxylase: ubiH (K8B83_06130).
7) 2-Methoxy-6-all-trans-polyprenyl-1,4-benzoquinol <=> 5-Methoxy-2-methyl-3-(all-trans-polyprenyl)benzene-1,4-diol. S-Adenosyl-L-methionine + 2-Methoxy-6-all-trans-polyprenyl-1,4-benzoquinol <=> S-Adenosyl-L-homocysteine + 5-Methoxy-2-methyl-3-(all-trans-polyprenyl)benzene-1,4-diol (R09737, EC 2.1.1.201). Catalysed by demethylmenaquinone methyltransferase / 2-methoxy-6-polyprenyl-1,4-benzoquinol methylase: ubiE.
8) 5-Methoxy-2-methyl-3-(all-trans-polyprenyl)benzene-1,4-diol <=> 3-Demethylubiquinol. 5-Methoxy-2-methyl-3-(all-trans-polyprenyl)benzene-1,4-diol + Reduced acceptor + Oxygen <=> 3-Demethylubiquinol + Acceptor + H2O (R12067, EC 1.14.99.60). Catalysed by 3-demethoxyubiquinol 3-hydroxylase: K8B83_19345.
9) 3-Demethylubiquinol <=> Ubiquinol. S-Adenosyl-L-methionine + 3-Demethylubiquinol <=> S-Adenosyl-L-homocysteine + Ubiquinol (R12657, EC 2.1.1.64). Catalysed by 2-polyprenyl-6-hydroxyphenyl methylase / 3-demethylubiquinone-9 3-methyltransferase: ubiG.

[Ubiquinone biosynthesis, O2-independent, prokaryotes, chorismate (+ polyprenyl-PP) => ubiquinol (module M00989, complete in this genome)]
1) Chorismate <=> 4-Hydroxybenzoate. Reaction R01302 (K8B83_02435), as in step 1 of module M00117.
2) 4-Hydroxybenzoate + all-trans-Polyprenyl diphosphate <=> 4-Hydroxy-3-polyprenylbenzoate. Reaction R05000 (ubiA), as in step 2 of module M00117.
3) 4-Hydroxy-3-polyprenylbenzoate <=> 2-Polyprenylphenol. Reaction R04985 (ubiD, K8B83_20185), as in step 3 of module M00117.
4) 2-Polyprenylphenol <=> 2-Polyprenyl-6-hydroxyphenol. 2-Polyprenylphenol + Prephenate + Acceptor <=> 2-Polyprenyl-6-hydroxyphenol + Phenylpyruvate + CO2 + Reduced acceptor (R13439, EC 1.97.1.15). Catalysed by 2-(all-trans-polyprenyl)phenol 6-hydroxylase (prephenate) UbiU: K8B83_08175; 2-(all-trans-polyprenyl)phenol 6-hydroxylase (prephenate) UbiV: K8B83_08170.
5) 2-Polyprenyl-6-hydroxyphenol <=> 2-Polyprenyl-6-methoxyphenol. Reaction R08769 (ubiG), as in step 5 of module M00117.
6) 2-Polyprenyl-6-methoxyphenol <=> 2-Methoxy-6-all-trans-polyprenyl-1,4-benzoquinol. 2-Polyprenyl-6-methoxyphenol + Prephenate + Acceptor <=> 2-Methoxy-6-all-trans-polyprenyl-1,4-benzoquinol + Phenylpyruvate + CO2 + Reduced acceptor (R13440, EC 1.97.1.15). Catalysed by 2-(all-trans-polyprenyl)phenol 6-hydroxylase (prephenate) UbiU: K8B83_08175; 2-(all-trans-polyprenyl)phenol 6-hydroxylase (prephenate) UbiV: K8B83_08170.
7) 2-Methoxy-6-all-trans-polyprenyl-1,4-benzoquinol <=> 5-Methoxy-2-methyl-3-(all-trans-polyprenyl)benzene-1,4-diol. Reaction R09737 (ubiE), as in step 7 of module M00117.
8) 5-Methoxy-2-methyl-3-(all-trans-polyprenyl)benzene-1,4-diol <=> 3-Demethylubiquinol. 5-Methoxy-2-methyl-3-(all-trans-polyprenyl)benzene-1,4-diol + Prephenate + Acceptor <=> 3-Demethylubiquinol + Phenylpyruvate + CO2 + Reduced acceptor (R13441, EC 1.97.1.15). Catalysed by 2-(all-trans-polyprenyl)phenol 6-hydroxylase (prephenate) UbiU: K8B83_08175; 2-(all-trans-polyprenyl)phenol 6-hydroxylase (prephenate) UbiV: K8B83_08170.
9) 3-Demethylubiquinol <=> Ubiquinol. Reaction R12657 (ubiG), as in step 9 of module M00117.

[Shikimate pathway, phosphoenolpyruvate + erythrose-4P => chorismate (module M00022, complete in this genome)]
1) Phosphoenolpyruvate + D-Erythrose 4-phosphate <=> 2-Dehydro-3-deoxy-D-arabino-heptonate 7-phosphate. Phosphoenolpyruvate + D-Erythrose 4-phosphate + H2O <=> 2-Dehydro-3-deoxy-D-arabino-heptonate 7-phosphate + Orthophosphate (R01826, EC 2.5.1.54). Catalysed by 3-deoxy-7-phosphoheptulonate synthase: K8B83_11495, K8B83_18110, aroG (K8B83_19735).
2) 2-Dehydro-3-deoxy-D-arabino-heptonate 7-phosphate <=> 3-Dehydroquinate. 2-Dehydro-3-deoxy-D-arabino-heptonate 7-phosphate <=> 3-Dehydroquinate + Orthophosphate (R03083, EC 4.2.3.4). Catalysed by 3-dehydroquinate synthase: aroB (K8B83_00050).
3) 3-Dehydroquinate <=> 3-Dehydroshikimate. 3-Dehydroquinate <=> 3-Dehydroshikimate + H2O (R03084, EC 4.2.1.10). Catalysed by 3-dehydroquinate dehydratase II: aroQ (K8B83_04825).
4) 3-Dehydroshikimate <=> Shikimate. Shikimate + NADP+ <=> 3-Dehydroshikimate + NADPH + H+ (R02413, EC 1.1.1.25). Catalysed by shikimate dehydrogenase: aroE (K8B83_02345).
5) Shikimate <=> Shikimate 3-phosphate. ATP + Shikimate <=> ADP + Shikimate 3-phosphate (R02412, EC 2.7.1.71). Catalysed by shikimate kinase: aroK (K8B83_00055).
6) Shikimate 3-phosphate <=> 5-O-(1-Carboxyvinyl)-3-phosphoshikimate. Phosphoenolpyruvate + Shikimate 3-phosphate <=> Orthophosphate + 5-O-(1-Carboxyvinyl)-3-phosphoshikimate (R03460, EC 2.5.1.19). Catalysed by 3-phosphoshikimate 1-carboxyvinyltransferase: aroA (K8B83_12270).
7) 5-O-(1-Carboxyvinyl)-3-phosphoshikimate <=> Chorismate. 5-O-(1-Carboxyvinyl)-3-phosphoshikimate <=> Chorismate + Orthophosphate (R01714, EC 4.2.3.5). Catalysed by chorismate synthase: aroC (K8B83_16550).

[Tryptophan biosynthesis, chorismate => tryptophan (module M00023, complete in this genome)]
1) Chorismate <=> Anthranilate. Chorismate + Ammonia <=> Anthranilate + Pyruvate + H2O (R00985, EC 4.1.3.27). Catalysed by anthranilate synthase component I: K8B83_10350; anthranilate synthase component II: K8B83_10345. Alternatively: Chorismate + L-Glutamine <=> Anthranilate + Pyruvate + L-Glutamate (R00986, EC 4.1.3.27). Catalysed by anthranilate synthase component I: K8B83_10350; anthranilate synthase component II: K8B83_10345.
2) Anthranilate <=> N-(5-Phospho-D-ribosyl)anthranilate. N-(5-Phospho-D-ribosyl)anthranilate + Diphosphate <=> Anthranilate + 5-Phospho-alpha-D-ribose 1-diphosphate (R01073, EC 2.4.2.18). Catalysed by anthranilate phosphoribosyltransferase: trpD (K8B83_10340).
3) N-(5-Phospho-D-ribosyl)anthranilate <=> 1-(2-Carboxyphenylamino)-1-deoxy-D-ribulose 5-phosphate (R03509, EC 5.3.1.24). Catalysed by indole-3-glycerol phosphate synthase / phosphoribosylanthranilate isomerase: trpCF (K8B83_10335).
4) 1-(2-Carboxyphenylamino)-1-deoxy-D-ribulose 5-phosphate <=> Indoleglycerol phosphate. 1-(2-Carboxyphenylamino)-1-deoxy-D-ribulose 5-phosphate <=> Indoleglycerol phosphate + CO2 + H2O (R03508, EC 4.1.1.48). Catalysed by indole-3-glycerol phosphate synthase / phosphoribosylanthranilate isomerase: trpCF.
5) Indoleglycerol phosphate <=> L-Tryptophan. L-Serine + Indoleglycerol phosphate <=> L-Tryptophan + D-Glyceraldehyde 3-phosphate + H2O (R02722, EC 4.2.1.20). Catalysed by tryptophan synthase alpha chain: trpA (K8B83_10325); tryptophan synthase beta chain: trpB (K8B83_10330).

[Glyoxylate cycle (module M00012, complete in this genome)]
1) Acetyl-CoA + Oxaloacetate <=> Citrate. Citrate + CoA <=> Acetyl-CoA + H2O + Oxaloacetate (R00351, EC 2.3.3.1, 2.3.3.5). Catalysed by citrate synthase: K8B83_11255; 2-methylcitrate synthase: prpC (K8B83_11750).
2) Citrate <=> cis-Aconitate. Citrate <=> cis-Aconitate + H2O (R01325, EC 4.2.1.3). Catalysed by aconitate hydratase: acnA (K8B83_17365); aconitate hydratase 2 / 2-methylisocitrate dehydratase: acnB (K8B83_04090).
3) cis-Aconitate <=> Isocitrate. Isocitrate <=> cis-Aconitate + H2O (R01900, EC 4.2.1.3). Catalysed by aconitate hydratase: acnA; aconitate hydratase 2 / 2-methylisocitrate dehydratase: acnB.
4) Isocitrate <=> Glyoxylate. Isocitrate <=> Succinate + Glyoxylate (R00479, EC 4.1.3.1). Catalysed by isocitrate/methylisocitrate lyase: K8B83_06225, aceA (K8B83_08680).
5) Acetyl-CoA + Glyoxylate <=> (S)-Malate. (S)-Malate + CoA <=> Acetyl-CoA + H2O + Glyoxylate (R00472, EC 2.3.3.9). Catalysed by malate synthase: K8B83_06235, aceB (K8B83_08675).
6) (S)-Malate <=> Oxaloacetate. (S)-Malate + NAD+ <=> Oxaloacetate + NADH + H+ (R00342, EC 1.1.1.37). Catalysed by malate dehydrogenase: mdh (K8B83_06040).

[Threonine biosynthesis, aspartate => homoserine => threonine (module M00018, complete in this genome)]
1) L-Aspartate <=> 4-Phospho-L-aspartate. ATP + L-Aspartate <=> ADP + 4-Phospho-L-aspartate (R00480, EC 2.7.2.4). Catalysed by aspartate kinase: lysC (K8B83_20590); bifunctional aspartokinase / homoserine dehydrogenase 1: thrA (K8B83_18055); bifunctional aspartokinase / homoserine dehydrogenase 2: K8B83_05055.
2) 4-Phospho-L-aspartate <=> L-Aspartate 4-semialdehyde. L-Aspartate 4-semialdehyde + Orthophosphate + NADP+ <=> 4-Phospho-L-aspartate + NADPH + H+ (R02291, EC 1.2.1.11). Catalysed by aspartate-semialdehyde dehydrogenase: K8B83_10160.
3) L-Aspartate 4-semialdehyde <=> L-Homoserine. L-Homoserine + NAD+ <=> L-Aspartate 4-semialdehyde + NADH + H+ (R01773, EC 1.1.1.3). Catalysed by bifunctional aspartokinase / homoserine dehydrogenase 1: thrA; bifunctional aspartokinase / homoserine dehydrogenase 2: K8B83_05055. Alternatively: L-Homoserine + NADP+ <=> L-Aspartate 4-semialdehyde + NADPH + H+ (R01775, EC 1.1.1.3). Catalysed by bifunctional aspartokinase / homoserine dehydrogenase 1: thrA; bifunctional aspartokinase / homoserine dehydrogenase 2: K8B83_05055.
4) L-Homoserine <=> O-Phospho-L-homoserine. ATP + L-Homoserine <=> ADP + O-Phospho-L-homoserine (R01771, EC 2.7.1.39). Catalysed by homoserine kinase: thrB (K8B83_18050).
5) O-Phospho-L-homoserine <=> L-Threonine. O-Phospho-L-homoserine + H2O <=> L-Threonine + Orthophosphate (R01466, EC 4.2.3.1). Catalysed by threonine synthase: thrC (K8B83_18045).

[Leucine biosynthesis, 2-oxoisovalerate => 2-oxoisocaproate (module M00432, complete in this genome)]
1) 3-Methyl-2-oxobutanoic acid + Acetyl-CoA <=> alpha-Isopropylmalate. alpha-Isopropylmalate + CoA <=> Acetyl-CoA + 3-Methyl-2-oxobutanoic acid + H2O (R01213, EC 2.3.3.13). Catalysed by 2-isopropylmalate synthase: leuA (K8B83_03785).
2) alpha-Isopropylmalate <=> (2R,3S)-3-Isopropylmalate. alpha-Isopropylmalate <=> 2-Isopropylmaleate + H2O (R03968, EC 4.2.1.33). Catalysed by 3-isopropylmalate/(R)-2-methylmalate dehydratase large subunit: leuC (K8B83_03795); 3-isopropylmalate/(R)-2-methylmalate dehydratase small subunit: leuD (K8B83_03800). Then: (2R,3S)-3-Isopropylmalate <=> 2-Isopropylmaleate + H2O (R04001, EC 4.2.1.33). Catalysed by 3-isopropylmalate/(R)-2-methylmalate dehydratase large subunit: leuC; 3-isopropylmalate/(R)-2-methylmalate dehydratase small subunit: leuD.
3) (2R,3S)-3-Isopropylmalate => 4-Methyl-2-oxopentanoate. (2R,3S)-3-Isopropylmalate + NAD+ <=> (2S)-2-Isopropyl-3-oxosuccinate + NADH + H+ (R04426, EC 1.1.1.85). Catalysed by 3-isopropylmalate dehydrogenase: leuB (K8B83_03790). Then: 4-Methyl-2-oxopentanoate + CO2 <=> (2S)-2-Isopropyl-3-oxosuccinate (R01652). Non-enzymatic.

[dTDP-L-Rha biosynthesis, Glc-1P => dTDP-L-Rha (module M00793, complete in this genome)]
1) D-Glucose 1-phosphate <=> dTDP-glucose. dTTP + D-Glucose 1-phosphate <=> Diphosphate + dTDP-glucose (R02328, EC 2.7.7.24). Catalysed by glucose-1-phosphate thymidylyltransferase: rfbA (K8B83_17040), rfbA (K8B83_17725).
2) dTDP-glucose <=> dTDP-4-oxo-6-deoxy-D-glucose. dTDP-glucose <=> dTDP-4-oxo-6-deoxy-D-glucose + H2O (R06513, EC 4.2.1.46). Catalysed by dTDP-glucose 4,6-dehydratase: rfbB (K8B83_17050), rfbB (K8B83_17730).
3) dTDP-4-oxo-6-deoxy-D-glucose <=> dTDP-4-dehydro-beta-L-rhamnose (R06514, EC 5.1.3.13). Catalysed by dTDP-4-dehydrorhamnose 3,5-epimerase: rfbC (K8B83_17045), rfbC (K8B83_17715).
4) dTDP-4-dehydro-beta-L-rhamnose <=> dTDP-L-rhamnose. dTDP-L-rhamnose + NADP+ <=> dTDP-4-dehydro-beta-L-rhamnose + NADPH + H+ (R02777, EC 1.1.1.133). Catalysed by dTDP-4-dehydrorhamnose reductase: rfbD (K8B83_17055), rfbD (K8B83_17720).

[Phenylalanine biosynthesis, chorismate => phenylpyruvate => phenylalanine (module M00024, complete in this genome)]
1) Chorismate <=> Prephenate (R01715, EC 5.4.99.5). Catalysed by chorismate mutase / prephenate dehydratase: K8B83_18090; chorismate mutase / prephenate dehydrogenase: tyrA (K8B83_18105).
2) Prephenate <=> Phenylpyruvate. Prephenate <=> Phenylpyruvate + H2O + CO2 (R01373, EC 4.2.1.51). Catalysed by chorismate mutase / prephenate dehydratase: K8B83_18090.
